One subsystem of AGORA2 Escherichia coli 96 0427, a genome-scale metabolic model of Escherichia coli 96 0427, version 2.01: 3 reactions and 1 gene.

reaction | equation | compartment | EC | gene rule | PMID
3-fluorocyclohexadiene-cis,cis-1,2-diol-1-carboxylate:NAD+oxidoreductase (decarboxylating) | 3-Fluorocyclohexadiene-cis,cis-1,2-diol-1-carboxylate + NAD+ -> 3-Fluorocatechol + CO2 + NADH | cytosol | - | WP_000347633.1 | -
4-fluorocyclohexadiene-cis,cis-1,2-diol-1-carboxylate:NAD+oxidoreductase (decarboxylating) | 4-Fluorocyclohexadiene-cis,cis-1,2-diol-1-carboxylate + NAD+ <-> 4-Fluorocatechol + CO2 + NADH | cytosol | - | WP_000347633.1 | -
5-Fluorocyclohexadiene-cis,cis-1,2-diol-1-carboxylate:NAD+oxidoreductase (decarboxylating) | 5-Fluorocyclohexadiene-cis,cis-1,2-diol-1-carboxylate + NAD+ <-> 4-Fluorocatechol + CO2 + NADH | cytosol | - | WP_000347633.1 | -

Subsystem: Fluorobenzoate degradation